# Histidine metabolism - Micavibrio aeruginosavorus EPB
KEGG pathway man00340
Organism: Micavibrio aeruginosavorus EPB (Prokaryotes > Bacteria > Bdellovibrionota > Micavibrio)
Derived from the reference map by orthology, which does not show that the pathway is active here.
Only part of this genome's gene assignments is listed here.
Class: Metabolism > Amino acid metabolism

## Reactions
- Imidazole-4-acetaldehyde => Imidazole-4-acetate. Imidazole-4-acetaldehyde + NAD+ + H2O <=> Imidazole-4-acetate + NADH + H+ (R04065, EC 1.2.1.3). Catalysed by aldehyde dehydrogenase (NAD+): A11S_1412.
